Pathway: Sphingolipid metabolism - Massilia sp. YMA4
KEGG pathway masy00600
Organism: Massilia sp. YMA4 (Prokaryotes > Bacteria > Betaproteobacteria > Massilia)
Genes are placed on KEGG's reference pathway by orthology. The organism may not use every step.
Class: Metabolism > Lipid metabolism

Reactions
  Sphingosine 1-phosphate => Ethanolamine phosphate. Sphingosine 1-phosphate <=> Ethanolamine phosphate + Hexadecenal (R06516, EC 4.1.2.27). Catalysed by sphinganine-1-phosphate aldolase: DPH57_25035.
  Sphinganine 1-phosphate => Ethanolamine phosphate. Sphinganine 1-phosphate <=> Ethanolamine phosphate + Hexadecanal (R02464, EC 4.1.2.27). Catalysed by sphinganine-1-phosphate aldolase: DPH57_25035.
  Digalactosylceramide => Galactosylceramide. Digalactosylceramide + H2O <=> Galactosylceramide + D-Galactose (R04019, EC 3.2.1.22). Catalysed by alpha-galactosidase: DPH57_01505.
  alpha-D-Galactosyl-(1->4)-beta-D-galactosyl-(1->4)-beta-D-glucosyl-(1<->1)-ceramide => Lactosylceramide. alpha-D-Galactosyl-(1->4)-beta-D-galactosyl-(1->4)-beta-D-glucosyl-(1<->1)-ceramide + H2O <=> D-Galactose + Lactosylceramide (R03618, EC 3.2.1.22). Catalysed by alpha-galactosidase: DPH57_01505.
